SRR9220446.asm1 (Gibbons-Lab/2021_microbiome_course_data): Glutathione metabolism
Organism: an organism or community that the file does not name
3 reactions and 4 genes.
The model file names no subsystems; reactions are grouped by the subsystem or pathway that their identifiers have in BiGG, VMH, KEGG or MetaCyc, so a group may be only a fragment of its pathway.

- 2 Reduced glutathione + Hydrogen peroxide -> Oxidized glutathione + 2 H2O in the extracellular space. Glutathione peroxidase (EC 1.11.1.9), encoded by k141_51_259.
- 2 Reduced glutathione + Hydrogen peroxide -> Oxidized glutathione + 2 H2O in the cytosol. Glutathione peridoxase (EC 1.11.1.9), encoded by k141_34_232 or k141_51_259 or k141_51_315.
- Reduced glutathione + H2O -> Cys Gly + L-Glutamate in the cytosol. Glutathione hydralase (periplasmic) (EC 3.4.19.13), encoded by k141_19_89.